Glyoxylate and dicarboxylate metabolism in Lactiplantibacillus plantarum
Subsystem of Lactobacillus plantarum strain dm (Tjmoutinho/Lactobacillus), a genome-scale metabolic model of Lactiplantibacillus plantarum. It holds 7 reactions and 7 genes.
The model file names no subsystems; reactions are grouped by the subsystem or pathway that their identifiers have in BiGG, VMH, KEGG or MetaCyc, so a group may be only a fragment of its pathway.

1. (R)-Glycerate:NAD+ oxidoreductase (rxn01280_c), EC 1.1.1.60
   NAD + Glycerate <=> NADH + H+ + Tartronate semialdehyde  (cytosol)
   Genes: 1590_._552_._peg_._3245 or 1590_._552_._peg_._3245

2. (R)-Glycerate:NADP+ oxidoreductase (rxn01281_c), EC 1.1.1.60
   NADP + Glycerate <=> NADPH + H+ + Tartronate semialdehyde  (cytosol)
   Genes: 1590_._552_._peg_._3245 or 1590_._552_._peg_._3245

3. (R,R)-tartrate hydro-lyase (oxaloacetate-forming) (rxn00245_c), EC 4.2.1.32
   Tartrate => H2O + Oxaloacetate  (cytosol)
   Genes: 1590_._552_._peg_._1259 or 1590_._552_._peg_._1258

4. Glycolate:NADP+ oxidoreductase (rxn00324_c), EC 1.1.1.26, 1.1.1.79
   NADP + Glycolate <=> NADPH + Glyoxalate + H+  (cytosol)
   Genes: 1590_._552_._peg_._1592 and 1590_._552_._peg_._1592

5. Glycolate:NAD+ oxidoreductase (rxn00512_c), EC 1.1.1.26, 1.1.1.29, 1.1.99.14
   NAD + Glycolate <=> NADH + Glyoxalate + H+  (cytosol)
   Genes: (1590_._552_._peg_._1592 and 1590_._552_._peg_._1592) or 1590_._552_._peg_._1592

6. glycine synthase (rxn00908_c), EC 1.4.4.2, 1.8.1.4, 2.1.2.10
   NAD + Glycine + Tetrahydrofolate <=> NADH + CO2 + NH3 + 5-10-Methylenetetrahydrofolate  (cytosol)
   Genes: 1590_._552_._peg_._3105

7. hydroxypyruvate carboxy-lyase (glycolaldehyde-forming) (rxn01014_c), EC 4.1.1.40
   H+ + Hydroxypyruvate <=> CO2 + Glycolaldehyde  (cytosol)
   Genes: 1590_._552_._peg_._2730 or 1590_._552_._peg_._2985